output_orthofinder_from_IAI1 (PaulineGHG/aucomana): L-rhamnose degradation I
Organism: an organism or community that the file does not name
4 reactions and 4 genes.

reaction | equation | compartment | EC | gene rule | PMID
RHAMNULOKIN-RXN: rhamnulokinase | L-rhamnulofuranose + ATP → H+ + L-rhamnulose 1-phosphate + ADP | cytosol | - | EcHS_A4133 | -
RHAMNULPALDOL-RXN: rhamnulose-1-phosphate aldolase | L-rhamnulose 1-phosphate ⇌ (S)-lactaldehyde + glycerone phosphate | cytosol | - | EcHS_A4130 | -
RXN0-5306: L-rhamnose mutarotase | α-L-rhamnopyranose → β-L-rhamnopyranose | cytosol | - | EcHS_A4129 | -
RHAMNISOM-RXN: L-rhamnose isomerase | β-L-rhamnopyranose ⇌ keto-L-rhamnulose | cytosol | - | EcHS_A4132 | -